Pyrimidine metabolism in Microcystis aeruginosa PCC 9432
Subsystem of Microcystis_aeruginosa_PCC_9432_net_KBase_model (jackmeersman/ComputationalBiologyResearch), a genome-scale metabolic model of Microcystis aeruginosa PCC 9432. It holds 36 reactions and 38 genes.
The model file names no subsystems; reactions are grouped by the subsystem or pathway that their identifiers have in BiGG, VMH, KEGG or MetaCyc, so a group may be only a fragment of its pathway.

1. ATP:CMP phosphotransferase, EC 2.7.4.14, 2.7.4.25
   ATP + CMP + H+ ⇌ ADP + CDP  (cytosol_0)
   Genes: kb|g.24951.CDS.3473

2. 2'-Deoxycytidine diphosphate:oxidized-thioredoxin 2'-oxidoreductase, EC 1.17.4.1
   CDP + trdrd → H2O + dCDP + trdox  (cytosol_0)
   Genes: ((kb|g.24951.CDS.5185)) or ((kb|g.24951.CDS.5000))

3. ATP dCDP phosphotransferase, EC 2.7.4.6
   ATP + dCDP ⇌ ADP + dCTP  (cytosol_0)
   Genes: kb|g.24951.CDS.4274

4. dCTP aminohydrolase, EC 3.5.4.13
   H2O + H+ + dCTP → NH3 + dUTP  (cytosol_0)
   Genes: kb|g.24951.CDS.284

5. ATP dUDP phosphotransferase, EC 2.7.4.6
   ATP + dUDP ⇌ ADP + dUTP  (cytosol_0)
   Genes: kb|g.24951.CDS.4274

6. dUTP nucleotidohydrolase, EC 3.6.1.19, 3.6.1.23
   H2O + dUTP → PPi + 2 H+ + dUMP  (cytosol_0)
   Genes: kb|g.24951.CDS.766

7. dCTP aminohydrolase (dUMP-forming), EC 3.5.4.30
   2 H2O + dCTP ⇌ PPi + NH3 + H+ + dUMP  (cytosol_0)
   Genes: kb|g.24951.CDS.4377

8. ATP dUMP phosphotransferase, EC 2.7.4.4, 2.7.4.9
   ATP + H+ + dUMP ⇌ ADP + dUDP  (cytosol_0)
   Genes: ((kb|g.24951.CDS.1494)) or ((kb|g.24951.CDS.2073))

9. 2 Deoxyuridine 5 monophosphate phosphohydrolase, EC 3.1.3.5
   H2O + dUMP → Phosphate + Deoxyuridine  (cytosol_0)
   Genes: kb|g.24951.CDS.2242

10. 5,10-Methylenetetrahydrofolate:dUMP C-methyltransferase, EC 2.1.1.45
   5-10-Methylenetetrahydrofolate + dUMP → dTMP + Dihydrofolate  (cytosol_0)
   Genes: kb|g.24951.CDS.4355

11. ATP:dTMP phosphotransferase, EC 2.7.4.12, 2.7.4.13, 2.7.4.9
   ATP + H+ + dTMP ⇌ ADP + dTDP  (cytosol_0)
   Genes: kb|g.24951.CDS.4427 or kb|g.24951.CDS.94

12. ATP dTDP phosphotransferase, EC 2.7.4.6
   ATP + dTDP ⇌ ADP + TTP  (cytosol_0)
   Genes: kb|g.24951.CDS.4274

13. ATP dCMP phosphotransferase, EC 2.7.4.14, 2.7.4.25
   ATP + H+ + dCMP ⇌ ADP + dCDP  (cytosol_0)
   Genes: kb|g.24951.CDS.3473

14. NADPH oxidized thioredoxin oxidoreductase, EC 1.6.4.5, 1.8.1.9
   NADPH + H+ + trdox ⇌ NADP + trdrd  (cytosol_0)
   Genes: kb|g.24951.CDS.2140

15. 2 Deoxyuridine 5 diphosphate oxidized thioredoxin 2 oxidoreductase, EC 1.17.4.1
   UDP + trdrd → H2O + dUDP + trdox  (cytosol_0)
   Genes: ((kb|g.24951.CDS.5185)) or ((kb|g.24951.CDS.5000))

16. ATP CDP phosphotransferase, EC 2.7.4.6
   ATP + CDP ⇌ ADP + CTP  (cytosol_0)
   Genes: kb|g.24951.CDS.4274

17. UTP:ammonia ligase(ADP-forming), EC 6.3.4.2
   ATP + NH3 + UTP ⇌ ADP + Phosphate + CTP + 2 H+  (cytosol_0)
   Genes: ((kb|g.24951.CDS.1160)) or ((kb|g.24951.CDS.1517))

18. CTP aminohydrolase, EC 3.5.4.13
   H2O + CTP + H+ → NH3 + UTP  (cytosol_0)
   Genes: kb|g.24951.CDS.284

19. UTP L glutamine amido ligase ADP forming, EC 6.3.4.2
   H2O + ATP + L-Glutamine + UTP → ADP + Phosphate + L-Glutamate + CTP + 2 H+  (cytosol_0)
   Genes: ((kb|g.24951.CDS.1160)) or ((kb|g.24951.CDS.1517))

20. ATP UDP phosphotransferase, EC 2.7.4.6
   ATP + UDP ⇌ ADP + UTP  (cytosol_0)
   Genes: kb|g.24951.CDS.4274

21. Cytosine aminohydrolase, EC 3.5.4.1
   H2O + H+ + Cytosine → NH3 + Uracil  (cytosol_0)
   Genes: kb|g.24951.CDS.2269

22. uracil hydro lyase adding D ribose 5 phosphatepseudouridine 5 phosphate forming, EC 3.2.-.-, 4.2.1.70
   Uracil + ribose-5-phosphate → H2O + Pseudouridine 5'-phosphate  (cytosol_0)
   Genes: ((kb|g.24951.CDS.2062) and (kb|g.24951.CDS.1391)) or ((kb|g.24951.CDS.4111 or kb|g.24951.CDS.965) and (kb|g.24951.CDS.3258) and (kb|g.24951.CDS.2893) and (kb|g.24951.CDS.4339))

23. UMP diphosphate phospho alpha D ribosyltransferase, EC 2.4.2.9
   Uracil + PRPP → PPi + H+ + UMP  (cytosol_0)
   Genes: kb|g.24951.CDS.4543

24. ATP UMP phosphotransferase, EC 2.7.4.14, 2.7.4.22, 2.7.4.4
   ATP + H+ + UMP ⇌ ADP + UDP  (cytosol_0)
   Genes: ((kb|g.24951.CDS.1494)) or ((kb|g.24951.CDS.1478)) or ((kb|g.24951.CDS.2073))

25. Uridine phosphate alpha D ribosyltransferase, EC 2.4.2.2, 2.4.2.3
   Phosphate + Uridine ⇌ Uracil + Ribose 1-phosphate  (cytosol_0)
   Genes: kb|g.24951.CDS.4375

26. Orotidine 5 phosphate diphosphate phospho alpha D ribosyl transferase, EC 2.4.2.10
   PRPP + Orotate → PPi + H+ + Orotidylic acid  (cytosol_0)
   Genes: ((kb|g.24951.CDS.1136 or kb|g.24951.CDS.1649)) or ((kb|g.24951.CDS.3540))

27. orotidine 5 phosphate carboxy lyase UMP forming, EC 4.1.1.23
   H+ + Orotidylic acid → CO2 + UMP  (cytosol_0)
   Genes: kb|g.24951.CDS.1649 or kb|g.24951.CDS.2403

28. (S)-Dihydroorotate amidohydrolase, EC 3.5.2.3
   H2O + S-Dihydroorotate ⇌ H+ + N-Carbamoyl-L-aspartate  (cytosol_0)
   Genes: kb|g.24951.CDS.4781 or kb|g.24951.CDS.3380

29. ITP:cytidine 5'-phosphotransferase, EC 2.7.1.48
   ITP + Cytidine ⇌ CMP + H+ + IDP  (cytosol_0)
   Genes: kb|g.24951.CDS.3473

30. 5-Methylcytosine aminohydrolase, EC 3.5.4.1
   H2O + H+ + 5-Methylcytosine → NH3 + Thymine  (cytosol_0)
   Genes: kb|g.24951.CDS.2269

31. hydrogen carbonate L glutamine amido ligase ADP forming carbamate phosphorylating, EC 6.3.5.5
   H2O + 2 ATP + L-Glutamine + H2CO3 → 2 ADP + Phosphate + L-Glutamate + 2 H+ + Carbamoylphosphate  (cytosol_0)
   Genes: (kb|g.24951.CDS.1634) and (kb|g.24951.CDS.5127)

32. Carbamoyl-phosphate:L-aspartate carbamoyltransferase, EC 2.1.3.2
   L-Aspartate + Carbamoylphosphate → Phosphate + H+ + N-Carbamoyl-L-aspartate  (cytosol_0)
   Genes: kb|g.24951.CDS.4690

33. Deoxycytidine aminohydrolase, EC 3.5.4.14, 3.5.4.5
   H2O + H+ + Deoxycytidine → NH3 + Deoxyuridine  (cytosol_0)
   Genes: ((kb|g.24951.CDS.4377)) or ((kb|g.24951.CDS.5182))

34. 5,6-Dihydrouracil amidohydrolase, EC 3.5.2.2
   H2O + Hydrouracil → H+ + 3-Ureidopropanoate  (cytosol_0)
   Genes: kb|g.24951.CDS.2529

35. Cytidine aminohydrolase, EC 3.5.4.5
   H2O + H+ + Cytidine → NH3 + Uridine  (cytosol_0)
   Genes: ((kb|g.24951.CDS.4377)) or ((kb|g.24951.CDS.5182))

36. 5,6-Dihydrothymine amidohydrolase, EC 3.5.2.2
   H2O + Dihydrothymine → H+ + 3-Ureidoisobutyrate  (cytosol_0)
   Genes: kb|g.24951.CDS.2529

Genes: kb|g.24951.CDS.3473, kb|g.24951.CDS.4274, kb|g.24951.CDS.1649, kb|g.24951.CDS.2403, kb|g.24951.CDS.2269, kb|g.24951.CDS.1136, kb|g.24951.CDS.3540, kb|g.24951.CDS.4781, kb|g.24951.CDS.3380, kb|g.24951.CDS.2062, kb|g.24951.CDS.1391, kb|g.24951.CDS.4111, kb|g.24951.CDS.965, kb|g.24951.CDS.3258, kb|g.24951.CDS.2893, kb|g.24951.CDS.4339, kb|g.24951.CDS.4543, kb|g.24951.CDS.1160, kb|g.24951.CDS.1517, kb|g.24951.CDS.4690, kb|g.24951.CDS.284, kb|g.24951.CDS.1634, kb|g.24951.CDS.5127, kb|g.24951.CDS.4377, kb|g.24951.CDS.4375, kb|g.24951.CDS.1494, kb|g.24951.CDS.2073, kb|g.24951.CDS.5182, kb|g.24951.CDS.2529, kb|g.24951.CDS.5185, kb|g.24951.CDS.5000, kb|g.24951.CDS.2242, kb|g.24951.CDS.1478, kb|g.24951.CDS.766, kb|g.24951.CDS.4427, kb|g.24951.CDS.94, kb|g.24951.CDS.2140, kb|g.24951.CDS.4355